Model Exported from COBRA Toolbox (HaijiaoShi/BIM): Methylglyoxal Metabolism
Organism: an organism or community that the file does not name
9 reactions and 4 genes.
The model file names no subsystems; reactions are grouped by the subsystem or pathway that their identifiers have in BiGG, VMH, KEGG or MetaCyc, so a group may be only a fragment of its pathway.

reaction | equation | compartment | EC | gene rule | PMID
MGSA_No1: glycerone-phosphate phosphate-lyase (methylglyoxal-forming) (No1) | Glyceronephosphate + 0.21436 prot_AOT13_RS15495 => H+ + Methylglyoxal + Orthophosphate | cytosol | 4.2.3.3 | RTMO04202 | -
LGTHL_REV_No1: (R)-S-Lactoylglutathione methylglyoxal-lyase (isomerizing) (reversible) (No1) | Reduced glutathione + Methylglyoxal + 52.356 prot_AOT13_RS09905 => (R)-S-Lactoylglutathione | cytosol | 4.4.1.5 | RTMO03695 | -
LGTHL_No1: (R)-S-Lactoylglutathione methylglyoxal-lyase (isomerizing) (No1) | (R)-S-Lactoylglutathione + 0.97475 prot_AOT13_RS09905 => Reduced glutathione + Methylglyoxal | cytosol | 4.4.1.5 | RTMO03695 | - Closed in the default model.
GLYOX_No1: (R)-S-Lactoylglutathione hydrolase (No1) | Reduced glutathione + H+ + (R)-Lactate + 0.36907 prot_AOT13_RS16705 => H2O + (R)-S-Lactoylglutathione | cytosol | 3.1.2.6 | RTMO00067 | - Closed in the default model.
GLYOX_REV_No1: (R)-S-Lactoylglutathione hydrolase (reversible) (No1) | H2O + (R)-S-Lactoylglutathione + 0.11699 prot_AOT13_RS16705 => Reduced glutathione + H+ + (R)-Lactate | cytosol | 3.1.2.6 | RTMO00067 | -
LALDO2x_No1: (S)-lactaldehyde:NADP+ oxidoreductase (No1) | pmet_LALDO2x + 0.48193 prot_LR69_01217 => H+ + Methylglyoxal + NADH | cytosol | 1.1.1.78, 1.1.1.79 | RTMO05979 | - Closed in the default model.
LALDO2x_No2: (S)-lactaldehyde:NADP+ oxidoreductase (No2) | 0.069851 prot_Geoth_3483 + pmet_LALDO2x => H+ + Methylglyoxal + NADH | cytosol | 1.1.1.78, 1.1.1.79 | RTMO05979 | - Closed in the default model.
LALDO2x_REV_No1: (S)-lactaldehyde:NADP+ oxidoreductase (reversible) (No1) | 3.5026 prot_LR69_01217 + pmet_LALDO2x_REV => L-Lactaldehyde + NAD+ | cytosol | 1.1.1.78, 1.1.1.79 | RTMO05979 | -
LALDO2x_REV_No2: (S)-lactaldehyde:NADP+ oxidoreductase (reversible) (No2) | 0.038955 prot_Geoth_3483 + pmet_LALDO2x_REV => L-Lactaldehyde + NAD+ | cytosol | 1.1.1.78, 1.1.1.79 | RTMO05979 | -

Genes: RTMO04202, RTMO00067, RTMO03695, RTMO05979